One subsystem of Lactobacillus paracollinoides DSM 15502 = JCM 11969 (Tjmoutinho/Lactobacillus), a genome-scale metabolic model of Secundilactobacillus paracollinoides DSM 15502 = JCM 11969: 31 reactions and 14 genes.
The model file names no subsystems; reactions are grouped by the subsystem or pathway that their identifiers have in BiGG, VMH, KEGG or MetaCyc, so a group may be only a fragment of its pathway.

1. 5-aminolevulinate hydro-lyase (adding 5-aminolevulinate and cyclizing; porphobilinogen-forming), EC 4.2.1.24
   2 5-Aminolevulinate -> 2 H2O + H+ + Porphobilinogen  (cytosol)
   Genes: 1423785_._4_._peg_._2367

2. porphobilinogen:(4-[2-carboxyethyl]-3-[carboxymethyl]pyrrol-2-yl)methyltransferase (hydrolysing), EC 2.5.1.61, 4.3.1.8
   H2O + 4 Porphobilinogen -> 4 NH3 + Hydroxymethylbilane  (cytosol)
   Genes: 1423785_._4_._peg_._2366

3. Hydroxymethylbilane hydro-lyase(cyclizing), EC 4.2.1.75
   Hydroxymethylbilane <-> H2O + UroporphyrinogenIII  (cytosol)
   Genes: 1423785_._4_._peg_._2360

4. L-threonine-O-3-phosphate carboxy-lyase, EC 4.1.1.81
   H+ + L-Threonine phosphate <-> CO2 + (R)-1-Aminopropan-2-yl phosphate  (cytosol)
   Genes: 1423785_._4_._peg_._2349

5. adenosylcobyric acid:(R)-1-aminopropan-2-yl phosphate ligase, EC 6.3.1.10
   ATP + (R)-1-Aminopropan-2-yl phosphate + Adenosylcobyric acid <-> ADP + Phosphate + H+ + Adenosyl cobinamide phosphate  (cytosol)
   Genes: 1423785_._4_._peg_._2351

6. Adenosyl cobinamide kinase, EC 2.7.1.156
   ATP + Adenosyl cobinamide <-> ADP + H+ + Adenosyl cobinamide phosphate  (cytosol)
   Genes: 1423785_._4_._peg_._2370 or 1423785_._4_._peg_._2304

7. Adenosyl cobinamide phosphate guanyltransferase, EC 2.7.7.62
   GTP + Adenosyl cobinamide phosphate <-> PPi + H+ + Adenosylcobinamide-GDP  (cytosol)
   Genes: 1423785_._4_._peg_._2370

8. Adenosylcobalamin 5'-phosphate synthase, EC 2.7.8.26
   alpha-Ribazole + Adenosylcobinamide-GDP <-> H+ + GMP + Calomide  (cytosol)
   Genes: 1423785_._4_._peg_._2371

9. rxn04413, EC 2.7.1.156
   GTP + Adenosyl cobinamide <-> GDP + H+ + Adenosyl cobinamide phosphate  (cytosol)
   Genes: 1423785_._4_._peg_._2370 or 1423785_._4_._peg_._2304

10. precorrin-8X methylmutase, EC 5.4.1.2, 5.4.99.60
   2 H+ + Cobalt-precorrin 8 <-> Cobyrinate  (cytosol)
   Genes: 1423785_._4_._peg_._2480

11. Nicotinate-nucleotide:dimethylbenzimidazole phospho-D-ribosyltransferase, EC 2.4.2.21
   Nicotinate ribonucleotide + Dimethylbenzimidazole <-> H+ + Niacin + alpha-Ribazole 5'-phosphate  (cytosol)
   Genes: 1423785_._4_._peg_._172

12. alpha-ribazole 5-phosphate phosphatase, EC 3.1.3.73
   H2O + alpha-Ribazole 5'-phosphate -> Phosphate + alpha-Ribazole  (cytosol)

13. Precorrin 8X 11,12-methylmutase, EC 5.4.1.2, 5.4.99.61
   3 H+ + Precorrin 8 <-> Hydrogenobyrinate  (cytosol)
   Genes: 1423785_._4_._peg_._2480

14. protoheme ferro-lyase (protoporphyrin-forming), EC 4.99.1.1
   Heme + 2 H+ -> Protoporphyrin + Fe2+  (cytosol)

15. Protoporphyrinogen-IX:oxygen oxidoreductase, EC 1.3.3.4
   6 H2O + 2 Protoporphyrin -> 3 O2 + 2 ProtoporphyrinogenIX  (cytosol)

16. Coproporphyrinogen:oxygen oxidoreductase(decarboxylating), EC 1.3.3.3
   2 H2O + 2 CO2 + ProtoporphyrinogenIX -> O2 + 2 H+ + CoproporphyrinogenIII  (cytosol)

17. Uroporphyrinogen-III carboxy-lyase, EC 4.1.1.37
   4 CO2 + CoproporphyrinogenIII -> 4 H+ + UroporphyrinogenIII  (cytosol)

18. S-Adenosyl-L-methionine:uroporphyrin-III C-methyltransferase, EC 4.99.1.4
   Sirohydrochlorin + Fe2+ -> 2 H+ + Siroheme  (cytosol)

19. ATP:cobinamide Cobeta-adenosyltransferase, EC 2.5.1.17
   ATP + H+ + Cobinamide -> Triphosphate + Adenosyl cobinamide  (cytosol)

20. ATP:cob(I)yrinic acid-a,c-diamide Cobeta-adenosyltransferase, EC 2.5.1.17
   Triphosphate + Adenosyl cobyrinate diamide -> ATP + H+ + Cob(I)yrinate diamide  (cytosol)

21. adenosylcobyric acid:(R)-1-aminopropan-2-ol ligase (ADP-forming), EC 6.3.1.10
   ATP + 1-Aminopropan-2-ol + Adenosylcobyric acid <-> ADP + Phosphate + H+ + Adenosyl cobinamide  (cytosol)
   Genes: 1423785_._4_._peg_._2351

22. precorrin-6A reductase, EC 1.3.1.54
   NADP + Cobalt-precorrin 6B -> NADPH + H+ + Cobalt-precorrin 6  (cytosol)

23. S-Adenosyl-L-methionine:uroporphyrin-III C-methyltransferase, EC 1.3.1.76
   NAD + Precorrin 2 -> NADH + 2 H+ + Sirohydrochlorin  (cytosol)

24. sirohydrochlorin cobalt-lyase, EC 4.99.1.3
   Co2+ + Sirohydrochlorin <-> 2 H+ + Cobalt-precorrin 2  (cytosol)
   Genes: 1423785_._4_._peg_._2361

25. cobalt-precorrin-4 methyltransferase, EC 2.1.1.133
   S-Adenosyl-homocysteine + H+ + Cobalt-precorrin 5 -> S-Adenosyl-L-methionine + Cobalt-precorrin 4  (cytosol)

26. precorrin-3B C17-methyltransferase, EC 2.1.1.131
   S-Adenosyl-homocysteine + Cobalt-precorrin 4 -> S-Adenosyl-L-methionine + Cobalt-precorrin 3  (cytosol)

27. ATP:L-threonine O-phosphotransferase, EC 2.7.1.-, 2.7.1.177
   ADP + H+ + L-Threonine phosphate -> ATP + L-Threonine  (cytosol)

28. L-Glutamate:tRNA(Glu) ligase (AMP-forming), EC 6.1.1.17, 6.1.1.24
   ATP + L-Glutamate + tRNA-Glu -> PPi + AMP + H+ + L-Glutamyl-tRNA-Glu  (cytosol)
   Genes: 1423785_._4_._peg_._1054

29. L-glutamate-semialdehyde: NADP+ oxidoreductase(L-glutamyl-tRNA(Glu)-forming), EC 1.2.1.70
   NADPH + H+ + L-Glutamyl-tRNA-Glu <-> NADP + L-Glutamate1-semialdehyde + tRNA-Glu  (cytosol)
   Genes: 1423785_._4_._peg_._2365

30. adenosylcobyric acid synthase (glutamine-hydrolysing), EC 6.3.5.10
   4 H2O + 4 ATP + 4 L-Glutamine + Adenosyl cobyrinate diamide <-> 4 ADP + 4 Phosphate + 4 L-Glutamate + 4 H+ + Adenosylcobyric acid  (cytosol)
   Genes: 1423785_._4_._peg_._2363

31. cobyrinate:L-glutamine amido-ligase (ADP-forming), EC 6.3.5.11
   2 ADP + 2 Phosphate + 2 L-Glutamate + 2 H+ + Cob(II)yrinate diamide -> 2 H2O + 2 ATP + 2 L-Glutamine + Cobyrinate  (cytosol)

Subsystem: Porphyrin and chlorophyll metabolism